filtered-Reactions.tbl (DriesClose/Validation-PaRMMoSaHN): methylgallate degradation
Organism: an organism or community that the file does not name
3 reactions and 5 genes.

1. oxaloacetate carboxy-lyase (pyruvate-forming) (rxn00162_c0), EC 1.1.1.38
   H+ + Oxaloacetate → CO2 + Pyruvate  (cytosol)
   Genes: NOEMGP_03755 or NOEMGP_09870 or NOEMGP_18310 or NOEMGP_00400

2. D-4-Hydroxy-2-oxoglutarate glyoxylate-lyase (rxn15044_c0), EC 4.1.1.112, 4.1.1.3, 7.2.4.2
   (2R)-2-hydroxy-4-oxopentanedioate ⇌ Pyruvate + Glyoxalate  (cytosol)
   Genes: NOEMGP_03755 or NOEMGP_09870 or NOEMGP_18310 or NOEMGP_12775

3. methyloxaloacetate carboxy-lyase (2-oxobutanoate-forming) (rxn00736_c0), EC 4.1.1.112, 4.1.1.3, 7.2.4.2
   H+ + Methyloxaloacetate → CO2 + 2-Oxobutyrate  (cytosol)
   Genes: NOEMGP_03755 or NOEMGP_09870 or NOEMGP_18310

Genes: NOEMGP_03755, NOEMGP_09870, NOEMGP_18310, NOEMGP_00400, NOEMGP_12775